One subsystem of Ochrobactrum_A_rhizosphaerae_MAG_01_testmultiplegenomes (TheMEMOLab/SalmonMicrobialGenomeAtlas_SMGA), a genome-scale metabolic model of an organism or community that the file does not name: 5 reactions and 6 genes.
The model file names no subsystems; reactions are grouped by the subsystem or pathway that their identifiers have in BiGG, VMH, KEGG or MetaCyc, so a group may be only a fragment of its pathway.

1. sn Glycero 3 phosphocholine glycerophosphohydrolase, EC 3.1.4.2, 3.1.4.46
   H2O + Sn-Glycero-3-phosphocholine → H+ + Glycerol 3-phosphate + Choline  (cytosol)
   Genes: Ochrobactrum_A_rhizosphaerae_MAG_01__testmultiplegenomes.RAST.CDS.3488 or Ochrobactrum_A_rhizosphaerae_MAG_01__testmultiplegenomes.RAST.CDS.885 or Ochrobactrum_A_rhizosphaerae_MAG_01__testmultiplegenomes.RAST.CDS.1824

2. sn Glycerol 3 phosphate NAD plus 2 oxidoreductase, EC 1.1.1.8, 1.1.1.94
   NAD+ + Glycerol 3-phosphate ⇌ H+ + NADH + Dihydroxyacetone phosphate  (cytosol)
   Genes: Ochrobactrum_A_rhizosphaerae_MAG_01__testmultiplegenomes.RAST.CDS.135 or Ochrobactrum_A_rhizosphaerae_MAG_01__testmultiplegenomes.RAST.CDS.1431

3. sn Glycerol 3 phosphate NADP plus 2 oxidoreductase, EC 1.1.1.94
   NADP+ + Glycerol 3-phosphate ⇌ H+ + NADPH + Dihydroxyacetone phosphate  (cytosol)
   Genes: Ochrobactrum_A_rhizosphaerae_MAG_01__testmultiplegenomes.RAST.CDS.135 or Ochrobactrum_A_rhizosphaerae_MAG_01__testmultiplegenomes.RAST.CDS.1431

4. sn Glycerol 3 phosphate acceptor 2 oxidoreductase, EC 1.1.5.3, 1.1.99.5
   H+ + FAD + Glycerol 3-phosphate ⇌ FADH2 + Dihydroxyacetone phosphate  (cytosol)
   Genes: Ochrobactrum_A_rhizosphaerae_MAG_01__testmultiplegenomes.RAST.CDS.2712

5. sn Glycero 3 phosphoethanolamine glycerophosphohydrolase, EC 3.1.4.2, 3.1.4.46
   H2O + Sn-Glycero-3-phosphoethanolamine → H+ + Glycerol 3-phosphate + Ethanolamine  (cytosol)
   Genes: Ochrobactrum_A_rhizosphaerae_MAG_01__testmultiplegenomes.RAST.CDS.3488 or Ochrobactrum_A_rhizosphaerae_MAG_01__testmultiplegenomes.RAST.CDS.885 or Ochrobactrum_A_rhizosphaerae_MAG_01__testmultiplegenomes.RAST.CDS.1824

Genes: Ochrobactrum_A_rhizosphaerae_MAG_01__testmultiplegenomes.RAST.CDS.135, Ochrobactrum_A_rhizosphaerae_MAG_01__testmultiplegenomes.RAST.CDS.1431, Ochrobactrum_A_rhizosphaerae_MAG_01__testmultiplegenomes.RAST.CDS.2712, Ochrobactrum_A_rhizosphaerae_MAG_01__testmultiplegenomes.RAST.CDS.3488, Ochrobactrum_A_rhizosphaerae_MAG_01__testmultiplegenomes.RAST.CDS.885, Ochrobactrum_A_rhizosphaerae_MAG_01__testmultiplegenomes.RAST.CDS.1824

Subsystem: Glycerophospholipid metabolism